Aminoacyl-tRNA biosynthesis - Aliarcobacter butzleri 7h1h
KEGG pathway abl00970
Organism: Aliarcobacter butzleri 7h1h (Prokaryotes > Bacteria > Campylobacterota > Aliarcobacter)
Derived from the reference map by orthology, which does not show that the pathway is active here.
Class: Genetic Information Processing > Translation

## Reactions
  L-Tyrosine => L-Tyrosyl-tRNA(Tyr). ATP + L-Tyrosine + tRNA(Tyr) <=> AMP + Diphosphate + L-Tyrosyl-tRNA(Tyr) (R02918, EC 6.1.1.1). Catalysed by tyrosyl-tRNA synthetase: tyrS (A7H1H_0638).
  L-Alanine => L-Alanyl-tRNA. ATP + L-Alanine + tRNA(Ala) <=> AMP + Diphosphate + L-Alanyl-tRNA (R03038, EC 6.1.1.7). Catalysed by alanyl-tRNA synthetase: alaS (A7H1H_2031).
  L-Arginine => L-Arginyl-tRNA(Arg). ATP + L-Arginine + tRNA(Arg) <=> AMP + Diphosphate + L-Arginyl-tRNA(Arg) (R03646, EC 6.1.1.19). Catalysed by arginyl-tRNA synthetase: argS (A7H1H_2060).
  L-Asparaginyl-tRNA(Asn) => L-Aspartyl-tRNA(Asn). L-Asparaginyl-tRNA(Asn) + L-Glutamate + Orthophosphate + ADP <=> L-Aspartyl-tRNA(Asn) + L-Glutamine + ATP + H2O (R04212, EC 6.3.5.6). Catalysed by aspartyl-tRNA(Asn)/glutamyl-tRNA(Gln) amidotransferase subunit A: gatA (A7H1H_1030); aspartyl-tRNA(Asn)/glutamyl-tRNA(Gln) amidotransferase subunit B: gatB (A7H1H_0030); aspartyl-tRNA(Asn)/glutamyl-tRNA(Gln) amidotransferase subunit C: gatC (A7H1H_0231).
  L-Cysteine => L-Cysteinyl-tRNA(Cys). ATP + L-Cysteine + tRNA(Cys) <=> AMP + Diphosphate + L-Cysteinyl-tRNA(Cys) (R03650, EC 6.1.1.16). Catalysed by cysteinyl-tRNA synthetase: cysS (A7H1H_0247).
  Glutaminyl-tRNA => L-Glutamyl-tRNA(Gln). Glutaminyl-tRNA + L-Glutamate + Orthophosphate + ADP <=> L-Glutamyl-tRNA(Gln) + L-Glutamine + ATP + H2O (R03905, EC 6.3.5.7). Catalysed by aspartyl-tRNA(Asn)/glutamyl-tRNA(Gln) amidotransferase subunit A: gatA; aspartyl-tRNA(Asn)/glutamyl-tRNA(Gln) amidotransferase subunit B: gatB; aspartyl-tRNA(Asn)/glutamyl-tRNA(Gln) amidotransferase subunit C: gatC.
  Glycine => Glycyl-tRNA(Gly). ATP + Glycine + tRNA(Gly) <=> AMP + Diphosphate + Glycyl-tRNA(Gly) (R03654, EC 6.1.1.14). Catalysed by glycyl-tRNA synthetase alpha chain: glyQ (A7H1H_1915); glycyl-tRNA synthetase beta chain: glyS (A7H1H_1229).
  L-Histidine => L-Histidyl-tRNA(His). ATP + L-Histidine + tRNA(His) <=> AMP + Diphosphate + L-Histidyl-tRNA(His) (R03655, EC 6.1.1.21). Catalysed by histidyl-tRNA synthetase: A7H1H_0129, hisS (A7H1H_0971).
  L-Isoleucine => L-Isoleucyl-tRNA(Ile). ATP + L-Isoleucine + tRNA(Ile) <=> AMP + Diphosphate + L-Isoleucyl-tRNA(Ile) (R03656, EC 6.1.1.5). Catalysed by isoleucyl-tRNA synthetase: ileS (A7H1H_0527).
  L-Leucine => L-Leucyl-tRNA. ATP + L-Leucine + tRNA(Leu) <=> AMP + Diphosphate + L-Leucyl-tRNA (R03657, EC 6.1.1.4). Catalysed by leucyl-tRNA synthetase: leuS (A7H1H_0403).
  L-Lysine => L-Lysyl-tRNA. ATP + L-Lysine + tRNA(Lys) <=> AMP + Diphosphate + L-Lysyl-tRNA (R03658, EC 6.1.1.6). Catalysed by lysyl-tRNA synthetase, class II: lysS (A7H1H_0648).
  L-Methionine => L-Methionyl-tRNA. ATP + L-Methionine + tRNA(Met) <=> AMP + Diphosphate + L-Methionyl-tRNA (R03659, EC 6.1.1.10). Catalysed by methionyl-tRNA synthetase: metS (A7H1H_1219).
  L-Methionyl-tRNA + 10-Formyltetrahydrofolate <=> Tetrahydrofolate + N-Formylmethionyl-tRNA (R03940, EC 2.1.2.9). Catalysed by methionyl-tRNA formyltransferase: fmt (A7H1H_1609).
  L-Phenylalanine => L-Phenylalanyl-tRNA(Phe). ATP + L-Phenylalanine + tRNA(Phe) <=> AMP + Diphosphate + L-Phenylalanyl-tRNA(Phe) (R03660, EC 6.1.1.20). Catalysed by phenylalanyl-tRNA synthetase alpha chain: pheS (A7H1H_1989); phenylalanyl-tRNA synthetase beta chain: pheT (A7H1H_1988).
  L-Proline => L-Prolyl-tRNA(Pro). ATP + L-Proline + tRNA(Pro) <=> AMP + Diphosphate + L-Prolyl-tRNA(Pro) (R03661, EC 6.1.1.15). Catalysed by prolyl-tRNA synthetase: proS (A7H1H_0389).
  L-Serine => L-Seryl-tRNA(Ser). ATP + L-Serine + tRNA(Ser) <=> AMP + Diphosphate + L-Seryl-tRNA(Ser) (R03662, EC 6.1.1.11). Catalysed by seryl-tRNA synthetase: serS (A7H1H_0346).
  L-Threonine => L-Threonyl-tRNA(Thr). ATP + L-Threonine + tRNA(Thr) <=> AMP + Diphosphate + L-Threonyl-tRNA(Thr) (R03663, EC 6.1.1.3). Catalysed by threonyl-tRNA synthetase: thrS (A7H1H_0072).
  L-Tryptophan => L-Tryptophanyl-tRNA(Trp). ATP + L-Tryptophan + tRNA(Trp) <=> AMP + Diphosphate + L-Tryptophanyl-tRNA(Trp) (R03664, EC 6.1.1.2). Catalysed by tryptophanyl-tRNA synthetase: trpS (A7H1H_0329).
  L-Valine => L-Valyl-tRNA(Val). ATP + L-Valine + tRNA(Val) <=> AMP + Diphosphate + L-Valyl-tRNA(Val) (R03665, EC 6.1.1.9). Catalysed by valyl-tRNA synthetase: valS (A7H1H_0577).
  L-Aspartate => L-Aspartyl-tRNA(Asp). tRNA(Asp) + L-Aspartate + ATP <=> L-Aspartyl-tRNA(Asp) + Diphosphate + AMP (R05577, EC 6.1.1.12). Catalysed by aspartyl-tRNA synthetase: aspS (A7H1H_0761).
  L-Glutamate => L-Glutamyl-tRNA(Glu). tRNA(Glu) + L-Glutamate + ATP <=> L-Glutamyl-tRNA(Glu) + Diphosphate + AMP (R05578, EC 6.1.1.17). Catalysed by glutamyl-tRNA synthetase: gltX1 (A7H1H_0059), gltX2 (A7H1H_1212).
  L-Serine => L-Seryl-tRNA(Sec). ATP + L-Serine + tRNA(Sec) <=> AMP + Diphosphate + L-Seryl-tRNA(Sec) (R08218, EC 6.1.1.11). Catalysed by seryl-tRNA synthetase: serS.
  L-Seryl-tRNA(Sec) => L-Selenocysteinyl-tRNA(Sec). L-Seryl-tRNA(Sec) + Selenophosphoric acid <=> L-Selenocysteinyl-tRNA(Sec) + Orthophosphate (R08219, EC 2.9.1.1). Catalysed by L-seryl-tRNA(Ser) seleniumtransferase: selA (A7H1H_1533).

## Other genes on the map
  A7H1H_0827: tRNA-Ala [K14218]
  A7H1H_1717: tRNA-Ala [K14218]
  A7H1H_1850: tRNA-Ala [K14218]
  A7H1H_1935: tRNA-Ala [K14218]
  A7H1H_2233: tRNA-Ala [K14218]
  A7H1H_0156: tRNA-Arg [K14219]
  A7H1H_0179: tRNA-Arg [K14219]
  A7H1H_0182: tRNA-Arg [K14219]
  A7H1H_1720: tRNA-Asn [K14220]
  A7H1H_1853: tRNA-Asn [K14220]
  A7H1H_0517: tRNA-Asp [K14221]
  A7H1H_0521: tRNA-Asp [K14221]
  A7H1H_2042: tRNA-Cys [K14222]
  A7H1H_1226: tRNA-Gln [K14223]
  A7H1H_1539: tRNA-Gln [K14223]
  A7H1H_1811: tRNA-Gln [K14223]
  A7H1H_0519: tRNA-Glu [K14224]
  A7H1H_0523: tRNA-Glu [K14224]
  A7H1H_1390: tRNA-Glu [K14224]
  A7H1H_0181: tRNA-Gly [K14225]
  A7H1H_0183: tRNA-Gly [K14225]
  A7H1H_1807: tRNA-Gly [K14225]
  A7H1H_1827: tRNA-Gly [K14225]
  A7H1H_0178: tRNA-His [K14226]
  A7H1H_0826: tRNA-Ile [K14227]
  A7H1H_1718: tRNA-Ile [K14227]
  A7H1H_1851: tRNA-Ile [K14227]
  A7H1H_1936: tRNA-Ile [K14227]
  A7H1H_2234: tRNA-Ile [K14227]
  A7H1H_0180: tRNA-Leu [K14228]
  A7H1H_1319: tRNA-Leu [K14228]
  A7H1H_1542: tRNA-Leu [K14228]
  A7H1H_1686: tRNA-Leu [K14228]
  A7H1H_2040: tRNA-Leu [K14228]
  A7H1H_0520: tRNA-Lys [K14229]
  A7H1H_0524: tRNA-Lys [K14229]
  A7H1H_1227: tRNA-Met [K14230]
  A7H1H_1786: tRNA-Met [K14230]
  A7H1H_1808: tRNA-Met [K14230]
  A7H1H_1809: tRNA-Met [K14230]
  A7H1H_1541: tRNA-Phe [K14231]
  A7H1H_1830: tRNA-Phe [K14231]
  A7H1H_0177: tRNA-Pro [K14232]
  A7H1H_1785: tRNA-Ser [K14233]
  A7H1H_2041: tRNA-Ser [K14233]
  A7H1H_1228: tRNA-Thr [K14234]
  A7H1H_1810: tRNA-Thr [K14234]
  A7H1H_1829: tRNA-Thr [K14234]
  A7H1H_1824: tRNA-Trp [K14235]
  A7H1H_1540: tRNA-Tyr [K14236]
  A7H1H_1828: tRNA-Tyr [K14236]
  A7H1H_0518: tRNA-Val [K14237]
  A7H1H_0522: tRNA-Val [K14237]
  A7H1H_1532: tRNA-Sec [K14238]
